The Consensus Genome-Scale Metabolic Model of Yeast (hongzhonglu/digital_cell_course): Butanoate metabolism
Organism: Saccharomyces cerevisiae S288C
4 reactions and 5 genes.

1. (R,R)-butanediol dehydrogenase, EC 1.1.1.4
   (R,R)-2,3-butanediol + NAD <=> (R)-acetoin + H+ + NADH  (cytoplasm)
   Genes: BDH1 [YAL060W]

2. acetaldehyde condensation, EC 4.1.1.-, 4.1.1.1, 4.1.1.43, 4.1.1.74
   2 acetaldehyde => (R)-acetoin  (cytoplasm)
   Genes: PDC6 [YGR087C] or PDC1 [YLR044C] or PDC5 [YLR134W]
   Evidence: PMID 12902239

3. Acetoacetate:CoA ligase (AMP-forming), EC 6.2.1.16
   ATP + CoA + acetoacetate => acetoacetyl-CoA + AMP + diphosphate  (cytoplasm)
   Note: added after the Biolog update (PR #149); rhea:16117;acetoacetate_C Source

4. meso-2,3-butanediol dehydrogenase, EC 1.1.1.-
   NAD + meso-2,3-butanediol <=> H+ + NADH + acetoin  (cytoplasm)
   Genes: BDH2 [YAL061W] or BDH1 [YAL060W]
   Note: New rxns from databases curation (PR #304)

Genes: BDH1, PDC6, PDC1, PDC5, BDH2